dTDP-L-daunosamine biosynthesis in an organism or community that the file does not name
Subsystem of C_beijerinckii_791 (DriesClose/Validation-PaRMMoSaHN), a genome-scale metabolic model of an organism or community that the file does not name. It holds 3 reactions and 6 genes.

reaction | equation | compartment | EC | gene rule | PMID
dTTP:alpha-D-glucose-1-phosphate thymidylyltransferase | Glucose-1-phosphate + TTP <=> PPi + dTDPglucose | cytosol | 2.7.7.24 | HFBJIN_13580 or HFBJIN_24235 | -
dTDPglucose 4,6-hydro-lyase | dTDPglucose => H2O + dTDP-4-oxo-6-deoxy-D-glucose | cytosol | 4.2.1.46 | HFBJIN_13460 or HFBJIN_24225 | -
dTDP-4-dehydro-6-deoxy-D-glucose 3,5-epimerase | dTDP-4-oxo-6-deoxy-D-glucose <=> dTDP-4-oxo-L-rhamnose | cytosol | 5.1.3.13 | HFBJIN_13575 or HFBJIN_24230 | -

Genes: HFBJIN_13580, HFBJIN_24235, HFBJIN_13460, HFBJIN_24225, HFBJIN_13575, HFBJIN_24230